One subsystem of Yersinia_pestis_CO92_SEED_model (yw595/SEED), a genome-scale metabolic model of Yersinia pestis CO92: 8 reactions and 8 genes.

1. Chorismate hydroxymutase, EC 5.4.4.2
   Chorismate <=> Isochorismate  (cytosol)
   Genes: peg.2576

2. 2-succinyl-5-enolpyruvyl-6-hydroxy-3-cyclohexene-1-carboxylate, EC 2.2.1.9
   2-Oxoglutarate + H+ + Isochorismate => CO2 + 2-Succinyl-5-enolpyruvyl-6-hydroxy-3-cyclohexene-1-carboxylate  (cytosol)
   Genes: peg.2575

3. 2-succinyl-6-hydroxy-2,4-cyclohexadiene-1-carboxylate synthase, EC 4.2.99.20
   2-Succinyl-5-enolpyruvyl-6-hydroxy-3-cyclohexene-1-carboxylate => Pyruvate + SHCHC  (cytosol)
   Genes: peg.2574

4. O-succinylbenzoate-CoA synthase, EC 4.2.1.-
   SHCHC => H2O + Succinylbenzoate  (cytosol)
   Genes: peg.2572

5. O-Succinylbenzoate:CoA ligase (AMP-forming), EC 6.2.1.26
   ATP + CoA + H+ + Succinylbenzoate => PPi + AMP + Succinylbenzoyl-CoA  (cytosol)
   Genes: peg.2571

6. rxn05024, EC 4.1.3.36
   H+ + Succinylbenzoyl-CoA => H2O + 1,4-Dihydroxy-2-naphthoyl-CoA  (cytosol)
   Genes: peg.2573

7. rxn04673, EC 2.5.1.-
   1-4-Dihydroxy-2-naphthoate + Phytyl diphosphate => CO2 + PPi + H+ + Demethylphylloquinone  (cytosol)
   Genes: peg.280

8. rxn04674, EC 2.1.1.-
   S-Adenosyl-L-methionine + Demethylphylloquinone => S-Adenosyl-homocysteine + H+ + Vitamin K1  (cytosol)
   Genes: peg.3744

Genes: peg.2576, peg.3744, peg.2572, peg.2575, peg.2574, peg.2573, peg.280, peg.2571

Subsystem: Menaquinone and Phylloquinone Biosynthesis